AGORA 1.03 Actinomyces viscosus C505: Tyrosine metabolism
Organism: Actinomyces viscosus C505
4 reactions and 5 genes.

1. 3, 4-Dihydroxyphenylethyleneglycol:NAD+ Oxidoreductase (34DHOXPEGOX), EC 1.1.1.1
   3,4-Dihydroxymandelaldehyde + H+ + NADH <=> 3,4-Dihydroxyphenylethyleneglycol + NAD+  (cytosol)
   Genes: g.2332.peg.1236

2. Arogenate dehydrogenase (NAD+) (L_AROND)
   L-Arogenate + NAD+ <=> CO2 + NADH + L-tyrosine  (cytosol)
   Genes: 562973.4.peg.1757

3. Arogenate dehydrogenase (NADP+) (L_ARONR)
   L-Arogenate + NADP+ <=> CO2 + NADPH + L-tyrosine  (cytosol)
   Genes: g.2332.peg.570

4. Tyrosine Transaminase (TYRTA), EC 2.6.1.1, 2.6.1.5, 2.6.1.57
   2-Oxoglutarate + L-tyrosine <=> 3-(4-hydroxyphenyl)pyruvate + L-glutamate(1-)  (cytosol)
   Genes: 562973.4.peg.40 or 562973.4.peg.1098

Genes: g.2332.peg.1236, 562973.4.peg.1757, g.2332.peg.570, 562973.4.peg.40, 562973.4.peg.1098